Lysine degradation in an organism or community that the file does not name
Subsystem of HOT1A3_DRAM_genome_annotated_KO_2023_05_03_10_00_30_gapfill_model_SEED_model (wosnat/HOT1A3-model), a genome-scale metabolic model of an organism or community that the file does not name. It holds 4 reactions and 3 genes.
The model file names no subsystems; reactions are grouped by the subsystem or pathway that their identifiers have in BiGG, VMH, KEGG or MetaCyc, so a group may be only a fragment of its pathway.

1. Butanoyl-CoA:(acceptor) 2,3-oxidoreductase (rxn00868_c0), EC 1.3.1.44, 1.3.8.1
   NADH + H+ + Crotonyl-CoA => NAD + Butyryl-CoA  (cytosol_0)
   Genes: ACZ81_RS16715

2. D-Lysine:2-oxocarboxylate aminotransferase (rxn11968_c0), EC 2.6.1.21
   D-Lysine + 2-Oxo acid <=> H+ + 2-Oxo-6-aminocaproate + D-Amino acid  (cytosol_0)
   Genes: ACZ81_RS11185

3. 6-Amino-2-oxohexanoate cyclation (rxn02916_c0)
   2-Oxo-6-aminocaproate => H2O + H+ + delta1-Piperideine-2-carboxylate  (cytosol_0)
   Genes: unknown gene

4. Glutaryl-CoA:dihydrolipoamide S-succinyltransferase (rxn11960_c0), EC 2.3.1.61
   Glutaryl-CoA + Dihydrolipoamide <=> CoA + H+ + S-Glutaryldihydrolipoamide-E  (cytosol_0)
   Genes: ACZ81_RS09800